Citric Acid Cycle in an organism or community that the file does not name
Subsystem of NL_bin_26_pep (JianfengLiu1/Biohydrogen_GEMs_iMeta), a genome-scale metabolic model of an organism or community that the file does not name. It holds 8 reactions and 9 genes.
The model file names no subsystems; reactions are grouped by the subsystem or pathway that their identifiers have in BiGG, VMH, KEGG or MetaCyc, so a group may be only a fragment of its pathway.

1. Aconitate hydratase, EC 4.2.1.3
   Citrate <=> Isocitrate  (cytosol)
   Genes: NL_bin_26_GM000371

2. 2-Oxogluterate dehydrogenase, EC 1.2.1.52, 1.2.4.2, 1.8.1.4, 2.3.1.61
   2-Oxoglutarate + CoA + NAD+ => CO2 + NADH + Succinyl-CoA  (cytosol)
   Genes: NL_bin_26_GM000604 or NL_bin_26_GM001318

3. Succinyl-CoA synthetase (ADP-forming), EC 6.2.1.5
   ATP + CoA + Succinate <=> ADP + Phosphate + Succinyl-CoA  (cytosol)
   Genes: NL_bin_26_GM000084

4. Citrate lyase, EC 4.1.3.6
   Citrate => Acetate + Oxaloacetate  (cytosol)
   Genes: NL_bin_26_GM001231

5. Malate dehydrogenase, EC 1.1.1.299, 1.1.1.37
   L-Malate + NAD+ <=> H+ + NADH + Oxaloacetate  (cytosol)
   Genes: NL_bin_26_GM001467

6. Fumarase, EC 4.2.1.2
   Fumarate + H2O <=> L-Malate  (cytosol)
   Genes: NL_bin_26_GM001272

7. MNXR84838
   2-Oxoglutarate + CoA + 2 Oxidized ferredoxin => CO2 + 2 Reduced ferredoxin + H+ + Succinyl-CoA  (cytosol)
   Genes: NL_bin_26_GM001595

8. 2 oxoglutarate decarboxylase, EC 4.1.1.71
   2-Oxoglutarate + H+ => CO2 + Succinic semialdehyde  (cytosol)
   Genes: NL_bin_26_GM001280

Genes: NL_bin_26_GM000371, NL_bin_26_GM000604, NL_bin_26_GM001318, NL_bin_26_GM001231, NL_bin_26_GM001272, NL_bin_26_GM001595, NL_bin_26_GM001467, NL_bin_26_GM001280, NL_bin_26_GM000084